. (ModelSEED/MicrobiomeNotebooks): Alanine, aspartate and glutamate metabolism
Organism: Segatella copri DSM 18205
15 reactions and 22 genes.
The model file names no subsystems; reactions are grouped by the subsystem or pathway that their identifiers have in BiGG, VMH, KEGG or MetaCyc, so a group may be only a fragment of its pathway.

- H2O + 2 ATP + CO2 + NH3 → 2 ADP + Phosphate + 3 H+ + Carbamoylphosphate in the cytosol. Carbon-dioxide:ammonia ligase (ADP-forming,carbamate-phosphorylating) (EC 6.3.4.16, 6.3.4.16-), encoded by IHFGKI_02520.
- L-Alanine + Glyoxalate → Pyruvate + Glycine in the cytosol. L-Alanine:glyoxylate aminotransferase (EC 2.6.1.44), no gene assigned.
- 2-Oxoglutarate + L-Alanine ⇌ Pyruvate + L-Glutamate in the cytosol. L-Alanine:2-oxoglutarate aminotransferase (EC 2.6.1.2), encoded by IHFGKI_02765.
- L-Glutamine + D-fructose-6-phosphate ⇌ L-Glutamate + D-Glucosamine phosphate in the cytosol. L-glutamine:D-fructose-6-phosphate isomerase (deaminating) (EC 2.6.1.16), encoded by IHFGKI_07070.
- ATP + NH3 + L-Glutamate → ADP + Phosphate + L-Glutamine + H+ in the cytosol. L-Glutamate:ammonia ligase (ADP-forming) (EC 6.3.1.2), encoded by IHFGKI_09590 or IHFGKI_11270 or IHFGKI_09590 or IHFGKI_11270.
- H2O + ATP + L-Aspartate + L-Glutamine → PPi + AMP + L-Glutamate + 2 H+ + L-Asparagine in the cytosol. L-aspartate:L-glutamine amido-ligase (AMP-forming) (EC 6.3.5.4), encoded by IHFGKI_09390.
- H2O + NADP + L-Glutamate ⇌ NADPH + NH3 + 2-Oxoglutarate + H+ in the cytosol. L-Glutamate:NADP+ oxidoreductase (deaminating) (EC 1.4.1.3, 1.4.1.4), encoded by IHFGKI_06675 or IHFGKI_09380 or IHFGKI_00270 or IHFGKI_09385 or IHFGKI_13470.
- 2-Oxoglutarate + L-Aspartate ⇌ L-Glutamate + Oxaloacetate in the cytosol. L-Aspartate:2-oxoglutarate aminotransferase (EC 2.6.1.1), encoded by IHFGKI_00080 or IHFGKI_02765 or IHFGKI_07335 or IHFGKI_07335.
- NADP + 2 L-Glutamate ⇌ NADPH + 2-Oxoglutarate + L-Glutamine + H+ in the cytosol. L-Glutamate:NADP+ oxidoreductase (transaminating) (EC 1.4.1.13), encoded by IHFGKI_09380 and (IHFGKI_00270 or IHFGKI_09385 or IHFGKI_13470).
- H2O + L-Glutamine → NH3 + L-Glutamate in the cytosol. L-Glutamine amidohydrolase (EC 3.5.1.2, 3.5.1.38, 6.3.5.4), encoded by IHFGKI_07060 and IHFGKI_03340 and (IHFGKI_01185 or IHFGKI_07055).
- H2O + L-Asparagine → NH3 + L-Aspartate in the cytosol. L-Asparagine amidohydrolase (EC 3.5.1.1, 3.5.1.38), encoded by IHFGKI_03200.
- H2O + O2 + L-Aspartate → NH3 + H2O2 + Oxaloacetate in the cytosol. L-Aspartic acid:oxygen oxidoreductase (deaminating) (EC 1.4.3.16, 1.4.3.2), encoded by IHFGKI_09905.
- ATP + NH3 + L-Aspartate → PPi + AMP + 2 H+ + L-Asparagine in the cytosol. L-Aspartate:ammonia ligase (AMP-forming) (EC 6.3.1.1, 6.3.5.4), encoded by IHFGKI_07880.
- ATP + L-Aspartate + Citrulline → PPi + AMP + 2 H+ + L-Argininosuccinate in the cytosol. L-Citrulline:L-aspartate ligase (AMP-forming) (EC 6.3.4.5), encoded by IHFGKI_13835.
- L-Argininosuccinate ⇌ L-Arginine + Fumarate in the cytosol. 2-(Nomega-L-arginino)succinate arginine-lyase (fumarate-forming) (EC 4.3.2.1), encoded by IHFGKI_11515.